Latilactobacillus_curvatus_ELA204092_testmultiplegenomes (TheMEMOLab/SalmonMicrobialGenomeAtlas_SMGA): Phenylalanine metabolism
Organism: Latilactobacillus curvatus
6 reactions and 6 genes.

1. 3-deoxy-D-arabino-heptulosonate 7-phosphate synthetase (DDPA), EC 2.5.1.54
   D-Erythrose 4-phosphate + Water + Phosphoenolpyruvate -> 2-Dehydro-3-deoxy-D-arabino-heptonate 7-phosphate + hydrogenphosphate  (cytosol)
   Genes: Latilactobacillus_curvatus_ELA204092__testmultiplegenomes.RAST.CDS.1748

2. 3-dehydroquinate synthase (DHQS), EC 4.2.3.4
   2-Dehydro-3-deoxy-D-arabino-heptonate 7-phosphate -> 3-Dehydroquinate + hydrogenphosphate  (cytosol)
   Genes: Latilactobacillus_curvatus_ELA204092__testmultiplegenomes.RAST.CDS.1747

3. 3-dehydroquinate dehydratase, irreversible (DHQTi), EC 4.2.1.10
   3-Dehydroquinate -> 3-Dehydroshikimate + Water  (cytosol)
   Genes: Latilactobacillus_curvatus_ELA204092__testmultiplegenomes.RAST.CDS.1436

4. shikimate dehydrogenase (SHK3Dr), EC 1.1.1.25, 1.1.1.282
   3-Dehydroshikimate + proton + Nicotinamide adenine dinucleotide phosphate - reduced <-> Nicotinamide adenine dinucleotide phosphate + Shikimate  (cytosol)
   Genes: Latilactobacillus_curvatus_ELA204092__testmultiplegenomes.RAST.CDS.1749

5. shikimate kinase (SHKK), EC 2.7.1.71
   ATP + Shikimate -> ADP + proton + Shikimate 5-phosphate  (cytosol)
   Genes: Latilactobacillus_curvatus_ELA204092__testmultiplegenomes.RAST.CDS.1746

6. Phenylalanine Transaminase (PHETA1), EC 2.6.1.1, 2.6.1.5, 2.6.1.57
   2-Oxoglutarate + L-phenylalanine <-> L-glutamate + keto-phenylpyruvate  (cytosol)
   Genes: Latilactobacillus_curvatus_ELA204092__testmultiplegenomes.RAST.CDS.184